AGORA2 Streptococcus mutans T4: Nucleotide salvage pathway
Organism: Streptococcus mutans T4
4 reactions and 7 genes.

- Adenine + 5-Phospho-alpha-D-ribose 1-diphosphate → AMP + Diphosphate in the cytosol. Adenine Phosphoribosyltransferase (EC 2.4.2.7, 2.4.2.8), encoded by I6L88_RS02370 [WP_002263078.1] or SMU63_RS02950.
- Guanine + 5-Phospho-alpha-D-ribose 1-diphosphate → GMP + Diphosphate in the cytosol. Guanine Phosphoribosyltransferase (EC 2.4.2.22, 2.4.2.7, 2.4.2.8), encoded by SMU63_RS00720 or hpt [WP_002262637.1].
- Hypoxanthine + 5-Phospho-alpha-D-ribose 1-diphosphate → IMP + Diphosphate in the cytosol. Hypoxanthine Phosphoribosyltransferase (Hypoxanthine) (EC 2.4.2.8), encoded by SMU63_RS00720 or hpt [WP_002262637.1].
- 5-Phospho-alpha-D-ribose 1-diphosphate + uracil → Diphosphate + UMP in the cytosol. uracil phosphoribosyltransferase (EC 2.4.2.9), encoded by (SMU63_RS08505 or SMU63_RS02705 or WP_002266834.1) and SMU63_RS02705.

Genes: I6L88_RS02370, SMU63_RS02950, SMU63_RS00720, hpt, SMU63_RS08505, SMU63_RS02705, WP_002266834.1